One subsystem of AGORA2 Streptococcus agalactiae MRI Z1 203, a genome-scale metabolic model of Streptococcus agalactiae MRI Z1 203, version 2.01: 3 reactions and 1 gene.

1. 3-Hydroxy-OPC4-CoA :NAD+ Oxidoreductase
   3-Hydroxy-OPC4-CoA + NAD+ ⇌ 3-Oxo-OPC4-CoA + H+ + NADH  (cytosol)
   Genes: SAG0116_RS0108540

2. 3-Hydroxy-OPC6-CoA:NAD+ Oxidoreductase
   3-Hydroxy-OPC6-CoA + NAD+ ⇌ 3-Oxo-OPC6-CoA + H+ + NADH  (cytosol)
   Genes: SAG0116_RS0108540

3. 3-Hydroxy-OPC8-CoA:NAD+ Oxidoreductase
   3-Hydroxy-OPC8-CoA + NAD+ ⇌ 3-Oxo-OPC8-CoA + H+ + NADH  (cytosol)
   Genes: SAG0116_RS0108540

Subsystem: Fatty acid biosynthesis